AGORA2 Salmonella enterica subsp enterica serovar Enteritidis str SE15 1: Galactose metabolism
Organism: Salmonella enterica subsp enterica serovar Enteritidis str SE15 1
12 reactions and 20 genes.

1. galactose-6-phosphate isomerase, EC 5.3.1.26
   6-Phospho-D-galactose <=> D-Tagatose 6-phosphate  (cytosol)
   Genes: SEEE151_RS30040 or WP_000151703.1
   MetaNetX MNXR55526

2. Galactitol-1-phosphate dehydrogenase, EC 1.1.1.251
   Galactitol 1-phosphate + NAD+ <=> H+ + NADH + D-Tagatose 6-phosphate  (cytosol)
   Genes: (WP_000844185.1 or SEEE151_RS26180) or (WP_000844185.1 or SEEE151_RS26180)
   MetaNetX MNXR2713

3. galactonate dehydratase, EC 4.2.1.6
   D-Galactonate => 2-Dehydro-3-deoxy-D-galactonate + H2O  (cytosol)
   Genes: SEEE151_RS44130 or SEEE151_RS44130
   MetaNetX MNXR2500

4. 2-dehydro-3-deoxygalactonokinase, EC 2.7.1.58
   2-Dehydro-3-deoxy-D-galactonate + ATP => 2-Dehydro-3-deoxy-D-galactonate 6-phosphate + ADP + H+  (cytosol)
   Genes: SEEE151_RS44120
   MetaNetX MNXR33792

5. 2-dehydro-3-deoxy-6-phosphogalactonate aldolase, EC 4.1.2.21
   2-Dehydro-3-deoxy-D-galactonate 6-phosphate <=> Glyceraldehyde 3-phosphate + Pyruvate  (cytosol)
   Genes: SEEE151_RS44125 or SEEE151_RS30920
   MetaNetX MNXR55208

6. Galactokinase, EC 2.7.1.6
   ATP + D-Galactose => ADP + D-galactopyranose 1-phosphate + H+  (cytosol)
   Genes: SEEE151_RS38700 or WP_001049364.1
   MetaNetX MNXR32659

7. Galactose-1-Phosphate Uridylyltransferase, EC 2.7.7.10, 2.7.7.64
   D-galactopyranose 1-phosphate + H+ + UTP <=> Diphosphate + UDP-D-galactose(2-)  (cytosol)
   Genes: SEEE151_RS38695 or WP_001708149.1
   Rhea 14212; KEGG R00502; MetaNetX MNXR100014

8. UDPglucose 4-Epimerase, EC 5.1.3.2
   UDPglucose <=> UDP-D-galactose(2-)  (cytosol)
   Genes: WP_001265465.1 or SEEE151_RS39625 or SEEE151_RS38690
   KEGG R00291; MetaNetX MNXR105057

9. UDPglucose-Hexose-1-Phosphate Uridylyltransferase, EC 2.7.7.12
   D-galactopyranose 1-phosphate + UDPglucose <=> D-Glucose 1-phosphate + UDP-D-galactose(2-)  (cytosol)
   KEGG R00955; MetaNetX MNXR105090

10. UTP-Glucose-1-Phosphate Uridylyltransferase, EC 2.7.7.9
   D-Glucose 1-phosphate + H+ + UTP <=> Diphosphate + UDPglucose  (cytosol)
   Genes: WP_000981469.1 or SEEE151_RS39580 or SEEE151_RS39795 or WP_000729450.1
   MetaNetX MNXR69105

11. galactitol-1-phosphate:NAD+ oxidoreductase
   Galactitol 1-phosphate + NAD+ <=> L-Tagatose 6-phosphate + NADH  (cytosol)
   Genes: SEEE151_RS26180 or WP_000844185.1

12. 1,4-Lactone hydroxyacylhydrolase
   1,4-Lactone + H2O <=> 4-Hydroxyacid + H+  (cytosol)
   Genes: WP_000560527.1